One subsystem of Path2Models BMID000000141974, a genome-scale metabolic model of Tolumonas auensis (strain DSM 9187 / TA4): 3 reactions and 1 gene.
The model assigns no subsystems; reactions are grouped by the KEGG pathway of their KEGG reaction, so a group may be only a fragment of its pathway. Arrows are two-way because the pipeline did not curate directions.

1. acrylamide hydro-lyase, EC 4.2.1.66, 4.2.1.84
   H2O + acrylonitrile <-> acrylamide  (intracellular)
   KEGG R05379

2. R05551, EC 3.5.1.4, 3.5.1.49
   H2O + acrylamide <-> acrylate + NH4(+)  (intracellular)
   Genes: MetaCyc_GHEF_2022_MONOMER
   KEGG R05551

3. Acrylonitrile aminohydrolase, EC 3.5.5.1, 3.5.5.5, 3.5.5.7
   H(+) + 2 H2O + acrylonitrile <-> H(+) + acrylate + NH4(+)  (intracellular)
   KEGG R05358

Subsystem: Styrene degradation